O-Antigen nucleotide sugar biosynthesis in Lactiplantibacillus plantarum WCFS1
Subsystem of model_Lplantarum (BioSystemsUM/merlinv4_paper), a genome-scale metabolic model of Lactiplantibacillus plantarum WCFS1. It holds 11 reactions and 13 genes.

- D-Glucose 1-phosphate + UTP ⇌ Diphosphate + UDP-glucose in the inside. UTP + D-Glucose 1-phosphate <=> Diphosphate + UDP-glucose (EC 2.7.7.64, 2.7.7.9), encoded by lp_0757.
- UDP-glucose ⇌ UDP-alpha-D-galactose in the inside. UDP-glucose <=> UDP-alpha-D-galactose (EC 5.1.3.2), encoded by lp_3481 or lp_0709.
- UDP-alpha-D-galactose ⇌ UDP-alpha-D-galactofuranose in the inside. UDP-alpha-D-galactose <=> UDP-alpha-D-galactofuranose (EC 5.4.99.9), encoded by lp_1176 or lp_1219.
- UTP + N-Acetyl-alpha-D-glucosamine 1-phosphate ⇌ Diphosphate + UDP-N-acetyl-alpha-D-glucosamine in the inside. UTP + N-Acetyl-alpha-D-glucosamine 1-phosphate <=> Diphosphate + UDP-N-acetyl-alpha-D-glucosamine (EC 2.7.7.23), encoded by lp_0467.
- UDP-N-acetyl-alpha-D-glucosamine ⇌ UDP-N-acetyl-D-mannosamine in the inside. UDP-N-acetyl-alpha-D-glucosamine <=> UDP-N-acetyl-D-mannosamine (EC 5.1.3.14), encoded by lp_1173.
- H2O + UDP-N-acetyl-alpha-D-glucosamine ⇌ UDP + N-Acetyl-D-mannosamine in the inside. UDP-N-acetyl-alpha-D-glucosamine + H2O <=> N-Acetyl-D-mannosamine + UDP (EC 3.2.1.183, 5.1.3.14), encoded by lp_1173.
- UDP-N-acetyl-alpha-D-glucosamine ⇌ UDP-N-acetyl-D-galactosamine in the inside. UDP-N-acetyl-alpha-D-glucosamine <=> UDP-N-acetyl-D-galactosamine (EC 5.1.3.7, 5.1.3.2), encoded by lp_1200 or lp_0709 or lp_3481 or lp_2105.
- D-Mannose 6-phosphate ⇌ beta-D-Fructose 6-phosphate in the inside. D-Mannose 6-phosphate <=> beta-D-Fructose 6-phosphate (EC 5.3.1.8), encoded by lp_2384.
- D-Glucose 1-phosphate + dTTP ⇌ Diphosphate + dTDP-glucose in the inside. dTTP + D-Glucose 1-phosphate <=> Diphosphate + dTDP-glucose (EC 2.7.7.24), encoded by lp_1186.
- dTDP-glucose ⇌ H2O + dTDP-4-oxo-6-deoxy-D-glucose in the inside. dTDP-glucose <=> dTDP-4-oxo-6-deoxy-D-glucose + H2O (EC 4.2.1.46), encoded by lp_1189.
- dTDP-4-oxo-6-deoxy-D-glucose ⇌ dTDP-4-dehydro-beta-L-rhamnose in the inside. dTDP-4-oxo-6-deoxy-D-glucose <=> dTDP-4-dehydro-beta-L-rhamnose (EC 5.1.3.13), encoded by lp_1188.